Transport, extracellular in an organism or community that the file does not name
Subsystem of lane122s000534_megahit (franciscozorrilla/soil_auxo), a genome-scale metabolic model of an organism or community that the file does not name. It holds 34 reactions and 27 genes.
The model file names no subsystems; reactions are grouped by the subsystem or pathway that their identifiers have in BiGG, VMH, KEGG or MetaCyc, so a group may be only a fragment of its pathway.

- L Arabinitol [extracellular space] <-> L Arabinitol [cytosol]. L arabinitol transport via passive diffusion, no gene assigned.
- Acetaldehyde [extracellular space] <-> Acetaldehyde [cytosol]. Acetaldehyde reversible transport, spontaneous (no gene).
- Adenine [extracellular space] + H+ [extracellular space] -> Adenine [cytosol] + H+ [cytosol]. Adenine transport in via proton symport, no gene assigned.
- L-Alanine [extracellular space] + H+ [extracellular space] -> L-Alanine [cytosol] + H+ [cytosol]. L alanine reversible transport via proton symport, encoded by k141_42_flag_0_multi_282_5735_len_390451_167.
- L-Arginine [extracellular space] + H+ [extracellular space] -> L-Arginine [cytosol] + H+ [cytosol]. L arganine reversible transport via proton symport, encoded by k141_14_flag_0_multi_273_9718_len_116165_91 or k141_39_flag_1_multi_288_0000_len_258057_11.
- Biotin [extracellular space] + H+ [extracellular space] -> Biotin [cytosol] + H+ [cytosol]. Biotin uptake, encoded by k141_42_flag_0_multi_282_5735_len_390451_190.
- Benzoate [extracellular space] <-> Benzoate [cytosol]. Benzoate transport (diffusion), spontaneous (no gene).
- CO2 [extracellular space] <-> CO2 [cytosol]. CO2 transporter via diffusion, spontaneous (no gene).
- Deoxyadenosine [extracellular space] + H+ [extracellular space] -> Deoxyadenosine [cytosol] + H+ [cytosol]. Deoxyadenosine transport in via proton symport, encoded by k141_16_flag_0_multi_268_9326_len_143315_35.
- ATP [cytosol] + Deoxyribose [extracellular space] + H2O [cytosol] -> ADP [cytosol] + Deoxyribose [cytosol] + H+ [cytosol] + Phosphate [cytosol]. Deoxyribose transport via ABC system, encoded by k141_22_flag_1_multi_268_0000_len_317126_202 and k141_24_flag_0_multi_326_0000_len_144758_5 and k141_25_flag_1_multi_313_9178_len_392467_309.
- Ethanol [extracellular space] <-> Ethanol [cytosol]. Ethanol reversible transport, no gene assigned.
- N-Formimidoyl-L-glutamate [cytosol] <-> N-Formimidoyl-L-glutamate [extracellular space]. Transport of N-Formimidoyl-L-Glutamate, no gene assigned.
- Glycerol [cytosol] <-> Glycerol [extracellular space]. Glycerol transport via channel, encoded by k141_16_flag_0_multi_268_9326_len_143315_137 or k141_41_flag_0_multi_295_9721_len_254171_85.
- Guanosine [extracellular space] + H+ [extracellular space] -> Guanosine [cytosol] + H+ [cytosol]. Guanosine transport in via proton symport, encoded by k141_16_flag_0_multi_268_9326_len_143315_35.
- Guanine [extracellular space] + H+ [extracellular space] -> Guanine [cytosol] + H+ [cytosol]. Guanine reversible transport via proton symport, encoded by k141_42_flag_0_multi_282_5735_len_390451_132.
- H2O [extracellular space] <-> H2O [cytosol]. H2O transport via diffusion, spontaneous (no gene).
- H+ [extracellular space] + Hypoxanthine [extracellular space] -> H+ [cytosol] + Hypoxanthine [cytosol]. Hypoxanthine reversible transport via proton symport, encoded by k141_42_flag_0_multi_282_5735_len_390451_132.
- Hypoxanthine [extracellular space] <-> Hypoxanthine [cytosol]. Hypoxanthine transport, no gene assigned.
- H+ [extracellular space] + Potassium [extracellular space] -> H+ [cytosol] + Potassium [cytosol]. Potassium reversible transport  via proton symport, encoded by k141_12_flag_0_multi_314_9523_len_79123_26 or (k141_11_flag_0_multi_267_0000_len_105311_51 and k141_11_flag_0_multi_267_0000_len_105311_52) or (k141_11_flag_0_multi_267_0000_len_105311_51 and k141_24_flag_0_multi_326_0000_len_144758_92).
- ATP [cytosol] + H2O [cytosol] + Maltotetraose [extracellular space] -> ADP [cytosol] + H+ [cytosol] + Maltotetraose [cytosol] + Phosphate [cytosol]. Maltotetraose transport via ABC system (EC 3.6.3), encoded by k141_26_flag_1_multi_321_0000_len_14831_7 and k141_26_flag_1_multi_321_0000_len_14831_8.
- Nicotinate [extracellular space] <-> Nicotinate [cytosol]. Nicotinic acid transport, no gene assigned.
- H+ [extracellular space] + Sodium [cytosol] -> H+ [cytosol] + Sodium [extracellular space]. Sodium proton antiporter  HNA is 11, encoded by k141_21_flag_0_multi_269_8794_len_71496_34 or k141_25_flag_1_multi_313_9178_len_392467_143 or k141_25_flag_1_multi_313_9178_len_392467_144 or k141_25_flag_1_multi_313_9178_len_392467_145 or k141_25_flag_1_multi_313_9178_len_392467_146 or k141_25_flag_1_multi_313_9178_len_392467_147 or k141_25_flag_1_multi_313_9178_len_392467_148.
- Nicotinamide [extracellular space] <-> Nicotinamide [cytosol]. Nicotinamide acid uptake, no gene assigned.
- Ammonium [extracellular space] <-> Ammonium [cytosol]. Ammonia reversible transport, encoded by k141_4_flag_0_multi_276_9794_len_161138_28.
- Nitric oxide [extracellular space] <-> Nitric oxide [cytosol]. NO transport (diffusion), no gene assigned.
- Octadecenoate (n-C18:1) [extracellular space] <-> Octadecenoate (n-C18:1) [cytosol]. Octadecenoate  n C181  transport in via uniport, no gene assigned.
- Propionate (n-C3:0) [extracellular space] -> Propionate (n-C3:0) [cytosol]. Propionate transport, diffusion, no gene assigned.
- Ornithine [cytosol] + Putrescine [extracellular space] <-> Ornithine [extracellular space] + Putrescine [cytosol]. Putrescine/ornithine antiporter, no gene assigned.
- Pyridoxine [extracellular space] <-> Pyridoxine [cytosol]. Pyridoxine transport via diffusion, no gene assigned.
- H+ [extracellular space] + Spermidine [cytosol] -> H+ [cytosol] + Spermidine [extracellular space]. Spermidine transport in via proton antiport, encoded by k141_22_flag_1_multi_268_0000_len_317126_172.
- H+ [extracellular space] + Succinate [extracellular space] -> H+ [cytosol] + Succinate [cytosol]. Succinate transport via proton symport, encoded by k141_38_flag_0_multi_320_9584_len_92343_52.
- L-Tyrosine [extracellular space] <-> L-Tyrosine [cytosol]. L-tyrosine transport, no gene assigned.
- H+ [extracellular space] + Xanthosine [extracellular space] -> H+ [cytosol] + Xanthosine [cytosol]. Xanthosine transport in via proton symport, encoded by k141_16_flag_0_multi_268_9326_len_143315_35.
- L-Homoserine [extracellular space] <-> L-Homoserine [cytosol]. Major Facilitator(MFS) TCDB:2.A.1.44.1, no gene assigned.